EMBL GEMs Exiguobacterium aurantiacum DSM 6208: Lipids
Organism: Exiguobacterium aurantiacum DSM 6208
7 reactions and 5 genes.
The model file names no subsystems; reactions are grouped by the subsystem or pathway that their identifiers have in BiGG, VMH, KEGG or MetaCyc, so a group may be only a fragment of its pathway.

- Acetyl-CoA + Decanoyl CoA <-> 3-Oxododecanoyl-CoA + CoA in the cytosol. Acetyl CoA C acyltransferase  decanoyl CoA (EC 2.3.1.16), encoded by WP_024372293.1.
- Acetyl-CoA + Dodecanoyl CoA n C120CoA <-> 3-Oxotetradecanoyl-CoA + CoA in the cytosol. Acetyl CoA C acyltransferase  dodecanoyl CoA, encoded by WP_024372293.1.
- O2 + 2 2-Methylbutanoyl-CoA -> 2 H2O + 2 Trans-2-Methylbut-2-enoyl-CoA in the cytosol. Acyl CoA dehydrogenase  2 methylbutnoyl CoA (EC 1.3.99.2), encoded by WP_029334627.1.
- NAD+ + Decanoyl CoA <-> Trans-Dec-2-enoyl-CoA + H+ + NADH in the cytosol. Acyl CoA dehydrogenase  decanoyl CoA (EC 1.1.1, 1.3.99.3), no gene assigned.
- NAD+ + Dodecanoyl CoA n C120CoA <-> H+ + NADH + Trans Dodec 2 enoyl CoA in the cytosol. Acyl CoA dehydrogenase  dodecanoyl CoA, no gene assigned.
- NAD+ + 3-Hydroxy-2-methylpropanoate -> H+ + NADH + S Methylmalonate semialdehyde in the cytosol. 3 hydroxyacyl CoA dehydrogenase, encoded by WP_034799002.1.
- Acetyl-CoA + 17 H+ + 6 Malonyl-CoA + 12 NADPH -> 6 CO2 + 7 CoA + 5 H2O + 12 NADP+ + Tetradecanoate (n-C14:0) in the cytosol. B-ketoacyl synthetase (n-C14:0) (EC 2.3.1.41), encoded by WP_024369922.1 and WP_024369923.1.